mycolate biosynthesis in an organism or community that the file does not name
Subsystem of sf301 (PaulineGHG/aucomana), a genome-scale metabolic model of an organism or community that the file does not name. It holds 18 reactions and 8 genes.

1. 3-oxo-meristoyl-[acyl-carrier protein] reductase
   a 3-oxotetradecanoyl-[acp] + NADPH + H+ => a (3R)-3-hydroxytetradecanoyl-[acp] + NADP+  (cytosol)
   Genes: SF1097

2. (3R)-3-Hydroxypalmitoyl-[acyl-carrier-protein] hydro-lyase
   a (3R)-3-hydroxytetradecanoyl-[acp] => H2O + a (2E)-tetradec-2-enoyl-[acp]  (cytosol)
   Genes: SF0954

3. trans tetradec-2-enoyl-[acp] reductase
   a (2E)-tetradec-2-enoyl-[acp] + NADH + H+ => a myristoyl-[acp] + NAD+  (cytosol)
   Genes: SF1293

4. 3-oxo-palmitoyl-[acyl-carrier protein] synthase
   a myristoyl-[acp] + a malonyl-[acp] + H+ => a 3-oxohexadecanoyl-[acp] + CO2 + a soluble [acyl-carrier protein]  (cytosol)
   Genes: (SF1095) or (SF1099) or (SF2399)

5. 3-oxo-palmitoyl-[acyl-carrier protein] reductase
   H+ + NADPH + a 3-oxohexadecanoyl-[acp] => a (3R)-3-hydroxyhexadecanoyl-[acp] + NADP+  (cytosol)
   Genes: SF1097

6. (3R)-3-hydroxypalmitoyl-[acyl-carrier protein] hydro-lyase (hexadec-2-enoyl-[acyl-carrier protein]-forming)
   a (3R)-3-hydroxyhexadecanoyl-[acp] => H2O + a (2E)-hexadec-2-enoyl-[acp]  (cytosol)
   Genes: SF0954

7. trans hexadecenoyl-[acp] reductase
   NADH + H+ + a (2E)-hexadec-2-enoyl-[acp] => a palmitoyl-[acp] + NAD+  (cytosol)
   Genes: SF1293

8. 3-oxo-stearoyl-[acyl-carrier protein] synthase
   H+ + a palmitoyl-[acp] + a malonyl-[acp] => a 3-oxooctadecanoyl-[acp] + a soluble [acyl-carrier protein] + CO2  (cytosol)
   Genes: (SF1095) or (SF1099) or (SF2399)

9. 3-oxo-stearoyl-[acyl-carrier protein] reductase
   a 3-oxooctadecanoyl-[acp] + NADPH + H+ => a (3R)-3-hydroxyoctadecanoyl-[acp] + NADP+  (cytosol)
   Genes: SF1097

10. 3-hydroxystearoyl-[acyl-carrier protein] dehydratase
   a (3R)-3-hydroxyoctadecanoyl-[acp] => a (2E)-octadec-2-enoyl-[acp] + H2O  (cytosol)
   Genes: SF0954

11. trans-octadec-2-enoyl-[acyl-carrier-protein] reductase
   a (2E)-octadec-2-enoyl-[acp] + NADH + H+ => a stearoyl-[acp] + NAD+  (cytosol)
   Genes: SF1293

12. 6-O-mycolyl-trehalose-6-phosphatase
   6-O-α-mycolyl-trehalose 6-phosphate + H2O => α, α'-trehalose 6-α-mycolate + phosphate  (cytosol)
   Genes: SF1944

13. 6-O-cis-methoxy-mycolyl-trehalose-6-phosphatase
   6-O-cis-methoxy-mycolyl-trehalose 6-phosphate + H2O => trehalose-cis-methoxy-mono-mycolate + phosphate  (cytosol)
   Genes: SF1944

14. 6-O-trans-methoxy-mycolyl-trehalose-6-phosphatase
   H2O + 6-O-trans-methoxy-mycolyl-trehalose 6-phosphate => trehalose-trans-methoxy-mono-mycolate + phosphate  (cytosol)
   Genes: SF1944

15. 6-O-cis-keto-mycolyl-trehalose-6-phosphatase
   6-O-cis-keto-mycolyl-trehalose 6-phosphate + H2O => trehalose-cis-keto-mono-mycolate + phosphate  (cytosol)
   Genes: SF1944

16. 6-O-trans-keto-mycolyl-trehalose-6-phosphatase
   6-O-trans-keto-mycolyl-trehalose 6-phosphate + H2O => trehalose-trans-keto-mono-mycolate + phosphate  (cytosol)
   Genes: SF1944

17. cis-cyclopropane-Δ19-37-hydroxy-38-methyl-C57:1-[acp] synthase
   S-adenosyl-L-methionine + a cis-delta19-37-methoxy-38-methyl-C57:1-[acp] => a cis-methoxy-C59-meroacyl-[acp] + S-adenosyl-L-homocysteine + H+  (cytosol)
   Genes: SF1689

18. cis-Δ21-39-hydroxy-40-methyl-C59:1-[acp] reductase
   a cis-delta21-39-oxo-40-methyl-C59:1-[acp] + S-adenosyl-L-methionine => H+ + a cis-keto-C60-meroacyl-[acp] + S-adenosyl-L-homocysteine  (cytosol)
   Genes: SF1689